mannoseaerobicNH4 (SBRG/MetPath): tRNA Charging
Organism: Escherichia coli str. K-12 substr. MG1655
22 reactions and 24 genes.

reaction | equation | compartment | EC | gene rule | PMID
ALATRS: Alanyl-tRNA synthetase | L-Alanine + ATP + TRNA(Ala) → L-Alanyl-tRNA(Ala) + AMP + Diphosphate | cytosol | 6.1.1.7 | alaS [b2697] | -
ARGTRS: Arginyl-tRNA synthetase | L-Arginine + ATP + TRNA(Arg) → AMP + L-Arginyl-tRNA(Arg) + Diphosphate | cytosol | 6.1.1.19 | argS [b1876] | -
ASNTRS: Asparaginyl-tRNA synthetase | L-Asparagine + ATP + TRNA(Asn) → AMP + L-Asparaginyl-tRNA(Asn) + Diphosphate | cytosol | 6.1.1.22 | asnS [b0930] | -
ASPTRS: Aspartyl-tRNA synthetase | L-Aspartate + ATP + TRNA(Asp) → AMP + L-Aspartyl-tRNA(Asp) + Diphosphate | cytosol | 6.1.1.12, 6.1.1.23 | aspS [b1866] | -
CYSTRS: Cysteinyl-tRNA synthetase | ATP + L-Cysteine + TRNA(Cys) → AMP + L-Cysteinyl-tRNA(Cys) + Diphosphate | cytosol | 6.1.1.15, 6.1.1.16 | cysS [b0526] | -
GLNTRS: Glutaminyl-tRNA synthetase | ATP + L-Glutamine + TRNA(Gln) → AMP + L-Glutaminyl-tRNA(Gln) + Diphosphate | cytosol | 6.1.1.18 | glnS [b0680] | -
GLYTRS: Glycyl-tRNA synthetase | ATP + Glycine + TRNA(Gly) → AMP + Glycyl-tRNA(Gly) + Diphosphate | cytosol | 6.1.1.14 | glyS [b3559] and glyQ [b3560] | -
HISTRS: Histidyl-tRNA synthetase | ATP + L-Histidine + TRNA(His) → AMP + L-Histidyl-tRNA(His) + Diphosphate | cytosol | 6.1.1.21 | hisS [b2514] | -
ILETRS: Isoleucyl-tRNA synthetase | ATP + L-Isoleucine + TRNA(Ile) → AMP + L-Isoleucyl-tRNA(Ile) + Diphosphate | cytosol | 6.1.1.5 | ileS [b0026] | -
LEUTRS: Leucyl-tRNA synthetase | ATP + L-Leucine + TRNA(Leu) → AMP + L-Leucyl-tRNA(Leu) + Diphosphate | cytosol | 6.1.1.4 | leuS [b0642] | -
LYSTRS: Lysyl-tRNA synthetase | ATP + L-Lysine + TRNA(Lys) → AMP + L-Lysine-tRNA (Lys) + Diphosphate | cytosol | 6.1.1.6 | lysU [b4129] or lysS [b2890] | -
METTRS: Methionyl-tRNA synthetase | ATP + L-Methionine + TRNA(Met) → AMP + L-Methionyl-tRNA (Met) + Diphosphate | cytosol | 6.1.1.10 | metG [b2114] | -
FMETTRS: Methionyl-tRNA formyltransferase | 10-Formyltetrahydrofolate + L-Methionyl-tRNA (Met) → N-Formylmethionyl-tRNA + H+ + 5,6,7,8-Tetrahydrofolate | cytosol | 2.1.2.9 | fmt [b3288] | -
PHETRS: Phenylalanyl-tRNA synthetase | ATP + L-Phenylalanine + TRNA(Phe) → AMP + L-Phenylalanyl-tRNA(Phe) + Diphosphate | cytosol | 6.1.1.20 | pheT [b1713] and pheS [b1714] | -
PROTRS: Prolyl-tRNA synthetase | ATP + L-Proline + TRNA(Pro) → AMP + Diphosphate + L-Prolyl-tRNA(Pro) | cytosol | 6.1.1.15 | proS [b0194] | -
SERTRS: Seryl-tRNA synthetase | ATP + L-Serine + TRNA(Ser) → AMP + Diphosphate + L-Seryl-tRNA(Ser) | cytosol | 6.1.1.11 | serS [b0893] | -
SERTRS2: Seryl-tRNA synthetase (selenocystein) | ATP + L-Serine + TRNA(SeCys) → AMP + Diphosphate + L-Seryl-tRNA(Sec) | cytosol | 6.1.1.11 | serS [b0893] | -
SELCYSS: Selenocysteine synthase | Selenophosphate + L-Seryl-tRNA(Sec) → H+ + Phosphate + L-Selenocysteinyl-tRNA(Sec) | cytosol | 2.9.1.1 | selA [b3591] | -
THRTRS: Threonyl-tRNA synthetase | ATP + L-Threonine + TRNA(Thr) → AMP + Diphosphate + L-Threonyl-tRNA(Thr) | cytosol | 6.1.1.3 | thrS [b1719] | -
TRPTRS: Tryptophanyl-tRNA synthetase | ATP + TRNA(Trp) + L-Tryptophan → AMP + Diphosphate + L-Tryptophanyl-tRNA(Trp) | cytosol | 6.1.1.2 | trpS [b3384] | -
TYRTRS: Tyrosyl-tRNA synthetase | ATP + TRNA(Tyr) + L-Tyrosine → AMP + Diphosphate + L-Tyrosyl-tRNA(Tyr) | cytosol | 6.1.1.1 | tyrS [b1637] | -
VALTRS: Valyl-tRNA synthetase | ATP + TRNA(Val) + L-Valine → AMP + Diphosphate + L-Valyl-tRNA(Val) | cytosol | 6.1.1.9 | valS [b4258] | -